817.0 (lanl/friendlyNets): Valine, leucine and isoleucine degradation
Organism: Bacteroides fragilis
6 reactions and 7 genes.
The model file names no subsystems; reactions are grouped by the subsystem or pathway that their identifiers have in BiGG, VMH, KEGG or MetaCyc, so a group may be only a fragment of its pathway.

1. Propanoyl-CoA:carbon-dioxide ligase (ADP-forming) (rxn01355_c0), EC 6.4.1.3
   Propionyl-CoA + ATP + H2CO3 -> D-methylmalonyl-CoA + ADP + Phosphate + H+  (cytosol)
   Genes: WP_005786450.1 or WP_005790286.1 or WP_005786448.1

2. Methylmalonyl-CoA epimerase (rxn01996_c0), EC 5.1.99.1
   L-methylmalonyl-CoA <-> D-methylmalonyl-CoA  (cytosol)
   Genes: WP_005789532.1

3. L-Isoleucine:2-oxoglutarate aminotransferase (rxn01575_c0), EC 2.6.1.42
   L-Isoleucine + 2-Oxoglutarate <-> 3MOP + L-Glutamate  (cytosol)
   Genes: WP_005791729.1

4. L-Valine:2-oxoglutarate aminotransferase (rxn00903_c0), EC 2.6.1.42, 2.6.1.6
   L-Valine + 2-Oxoglutarate <-> L-Glutamate + 3-Methyl-2-oxobutanoate  (cytosol)
   Genes: WP_005791729.1

5. L-Leucine:2-oxoglutarate aminotransferase (rxn00806_c0), EC 2.6.1.42, 2.6.1.6, 2.6.1.67
   2-Oxoglutarate + L-Leucine <-> 4MOP + L-Glutamate  (cytosol)
   Genes: WP_005791729.1

6. (R)-Methylmalonyl-CoA CoA-carbonylmutase (rxn00602_c0), EC 5.4.99.2
   L-methylmalonyl-CoA <-> Succinyl-CoA  (cytosol)
   Genes: WP_005790883.1 or WP_032557322.1

Genes: WP_005786450.1, WP_005790286.1, WP_005786448.1, WP_005791729.1, WP_005789532.1, WP_005790883.1, WP_032557322.1